One subsystem of AGORA2 Staphylococcus epidermidis NIH04008, a genome-scale metabolic model of Staphylococcus epidermidis NIH04008, version 2.01: 4 reactions and 1 gene.

1. GD1b synthase
   CMP-N-acetyl-beta-neuraminate(2-) + ganglioside GM1 <-> CMP + GD1b + H+  (cytosol)
   Genes: HMPREF9972_RS02755

2. GD2 synthase
   N-Acetyl-D-galactosaminyl-1,4-beta-N-acetylneuraminyl-2,3-alpha-D- galactosyl-1,4-beta-D-glucosylceramide + CMP-N-acetyl-beta-neuraminate(2-) <-> CMP + GD2 + H+  (cytosol)
   Genes: HMPREF9972_RS02755

3. GQ1 synthase
   CMP-N-acetyl-beta-neuraminate(2-) + GT1a <-> CMP + GQ1 + H+  (cytosol)
   Genes: HMPREF9972_RS02755

4. GT1b synthase
   CMP-N-acetyl-beta-neuraminate(2-) + N-acetylneuraminosyl-D-galactosyl-N-acetyl-D-galactosaminyl-(N-acetylneuraminosyl)-D-galactosyl-D-glucosylceramide dianion <-> CMP + GT1b + H+  (cytosol)
   Genes: HMPREF9972_RS02755

Subsystem: O-glycan degradation